EMBL GEMs Bacillus andreraoultii: Fatty Acid Degradation
Organism: Bacillus andreraoultii
3 reactions and 7 genes.
The model file names no subsystems; reactions are grouped by the subsystem or pathway that their identifiers have in BiGG, VMH, KEGG or MetaCyc, so a group may be only a fragment of its pathway.

1. Acyl-CoA dehydrogenase (butanoyl-CoA), EC 1.3.99.2
   Crotonoyl-CoA + H+ + NADH => Butanoyl-CoA + NAD+  (cytosol)
   Genes: WP_033827485.1 or WP_033827486.1 or WP_033827937.1 or WP_033828392.1 or WP_033829649.1

2. Acyl-CoA dehydrogenase (hexanoyl-CoA), EC 1.3.1.44
   H+ + Trans-Hex-2-enoyl-CoA + NADH => Hexanoyl-CoA (n-C6:0CoA) + NAD+  (cytosol)
   Genes: WP_033827485.1 or WP_033827486.1

3. Fatty acid  CoA ligase  tetradecanoate
   ATP + CoA + Tetradecanoate (n-C14:0) => AMP + Diphosphate + Tetradecanoyl-CoA (n-C14:0CoA)  (cytosol)
   Genes: WP_033828249.1 or WP_033828910.1